TBepimetabat4163Balanced (celawson87/reverseEcology): polyprenyl synthesis|Nonmevalonate Branch of Isoprenoid Biosynthesis|Isoprenoid Biosynthesis
Organism: an organism or community that the file does not name
7 reactions and 4 genes.

- ATP + 4--cytidine5-diphospho-2-C-methyl-D-erythritol ⇌ ADP + 2-phospho-4--cytidine5-diphospho-2-C-methyl-D-erythritol in the cytoplasm. ATP: 4-(Cytidine 5'-diphospho)-2-C-methyl-D-erythritol (EC 2.7.1.148), encoded by kb|g.236066.CDS.28.
- 2-phospho-4--cytidine5-diphospho-2-C-methyl-D-erythritol ⇌ 2-C-methyl-D-erythritol2-4-cyclodiphosphate + CMP in the cytoplasm. 2-Phospho-4-(cytidine 5'-diphospho)-2-C-methyl-D-erythritol (EC 4.6.1.12), encoded by kb|g.236066.CDS.999.
- NADP + 2-C-methyl-D-erythritol4-phosphate ⇌ H+ + NADPH + 1-deoxy-D-xylulose5-phosphate in the cytoplasm. 1-Deoxy-D-xylulose-5-phosphate isomeroreductase (EC 1.1.1.267), encoded by kb|g.236066.CDS.872.
- H+ + NADPH + 1-Hydroxy-2-methyl-2-butenyl 4-diphosphate → H2O + NADP + Isopentenyldiphosphate in the cytoplasm. isopentenyl-diphosphate:NAD(P)+ oxidoreductase (EC 1.17.1.2), encoded by kb|g.236066.CDS.707.
- H2O + NADP + DMAPP → H+ + NADPH + 1-Hydroxy-2-methyl-2-butenyl 4-diphosphate in the cytoplasm. dimethyallyl diphosphate:NADP+ oxidoreductase (EC 1.17.1.2), encoded by kb|g.236066.CDS.707.
- H+ + NADH + 1-Hydroxy-2-methyl-2-butenyl 4-diphosphate → NAD + H2O + Isopentenyldiphosphate in the cytoplasm. 1-hydroxy-2-methyl-2-(E)-butenyl 4-diphosphate reductase (ipdp) (EC 1.17.1.2), encoded by kb|g.236066.CDS.707.
- H+ + NADH + 1-Hydroxy-2-methyl-2-butenyl 4-diphosphate → NAD + H2O + DMAPP in the cytoplasm. 1-hydroxy-2-methyl-2-(E)-butenyl 4-diphosphate reductase (dmpp) (EC 1.17.1.2), encoded by kb|g.236066.CDS.707.